One subsystem of Diaphorobacter-nitroreducens (paromita98/RECONSTRUCTION-OF-GENOME-SCALE-METABOLIC-MODEL), a genome-scale metabolic model of Diaphorobacter nitroreducens: 41 reactions and 10 genes.

1. 2,5-dioxopentanoate:NADP+ 5-oxidoreductase, EC 1.2.1.26
   H2O + NADP + 2,5-Dioxopentanoate <-> 2 H+ + 2-Oxoglutarate + NADPH  (cytosol)
   Genes: NZ_CP016278_1_1146172_1147626 or NZ_CP016278_1_1242320_1243795 or NZ_CP016278_1_2094797_2096215 or NZ_CP016278_1_2209637_2208204 or NZ_CP016278_1_225541_226953 or NZ_CP016278_1_470305_468872 or NZ_CP016278_1_747386_745956
   KEGG R00264; MetaNetX MNXR106443

2. Ethanol:NAD+ oxidoreductase, EC 1.1.1.1
   NAD + Ethanol <-> H+ + NADH + Acetaldehyde  (cytosol)
   KEGG R00754; MetaNetX MNXR95725

3. Acetaldehyde:NAD+ oxidoreductase, EC 1.2.1.5
   H2O + NAD + Acetaldehyde -> 2 H+ + NADH + Acetate  (cytosol)
   Genes: NZ_CP016278_1_1146172_1147626 or NZ_CP016278_1_1242269_1243768 or NZ_CP016278_1_2094797_2096215 or NZ_CP016278_1_2209637_2208204 or NZ_CP016278_1_225541_226953 or NZ_CP016278_1_747386_745956
   KEGG R00710; MetaNetX MNXR95749

4. 3-aminopropanal:NAD+ oxidoreductase, EC 1.2.1.5
   2 H+ + NADH + beta-Alanine <-> H2O + NAD + 3-Aminopropanal  (cytosol)
   Genes: NZ_CP016278_1_1146172_1147626 or NZ_CP016278_1_1242269_1243768 or NZ_CP016278_1_2094797_2096215 or NZ_CP016278_1_2209637_2208204 or NZ_CP016278_1_225541_226953 or NZ_CP016278_1_747398_745956
   KEGG R00904; MetaNetX MNXR95748

5. Glycerol:NAD+ oxidoreductase, EC 1.1.1.1
   NAD + Glycerol <-> H+ + NADH + D-Glyceraldehyde  (cytosol)
   KEGG R01036; MetaNetX MNXR95709

6. D-Glyceraldehyde:NAD+ oxidoreductase, EC 1.2.1.3, 1.1.1.70
   H2O + NAD + D-Glyceraldehyde -> 2 H+ + NADH + Glycerate  (cytosol)
   Genes: NZ_CP016278_1_1146172_1147626 or NZ_CP016278_1_1242320_1243795 or NZ_CP016278_1_2094797_2096215 or NZ_CP016278_1_2209637_2208204 or NZ_CP016278_1_225541_226953 or NZ_CP016278_1_747398_745956
   KEGG R01752; MetaNetX MNXR100310

7. 4-Aminobutyraldehyde:NAD+ oxidoreductase, EC 1.2.1.3, 1.1.1.70
   H2O + NADP + 4-Aminobutanal -> 2 H+ + NADPH + GABA  (cytosol)
   Genes: NZ_CP016278_1_1146172_1147626 or NZ_CP016278_1_1242320_1243795 or NZ_CP016278_1_2094797_2096215 or NZ_CP016278_1_2209637_2208204 or NZ_CP016278_1_225541_226953 or NZ_CP016278_1_747398_745956
   KEGG R01986; MetaNetX MNXR94991

8. Retinol:NAD+ oxidoreductase, EC 1.1.1.1
   NAD + Retinol <-> H+ + NADH + Retinal  (cytosol)
   KEGG R02124; MetaNetX MNXR103439

9. Tryptamine:oxygen oxidoreductase(deaminating)(flavin-containing), EC 1.4.3.22
   H2O + O2 + Tryptamine -> H2O2 + NH3 + Indoleacetaldehyde  (cytosol)
   KEGG R02173; MetaNetX MNXR104952

10. Indole-3-acetaldehyde:NAD+ oxidoreductase, EC 1.2.1.3, 1.1.1.70
   H2O + NAD + Indoleacetaldehyde <-> 2 H+ + NADH + Indoleacetate  (cytosol)
   Genes: NZ_CP016278_1_1146172_1147626 or NZ_CP016278_1_1242320_1243795 or NZ_CP016278_1_2094797_2096215 or NZ_CP016278_1_2209637_2208204 or NZ_CP016278_1_225541_226953 or NZ_CP016278_1_747398_745956
   KEGG R02678; MetaNetX MNXR95744

11. Propane-1,3-diol:NAD+ 1-oxidoreductase, EC 1.1.1.1
   H+ + NADH + Propanal <-> NAD + Optal  (cytosol)
   KEGG R02377; MetaNetX MNXR95727

12. 4-aminobutanal:NAD+ 1-oxidoreductase, EC 1.2.1.3, 1.1.1.70
   H2O + NAD + 4-Aminobutanal -> 2 H+ + NADH + GABA  (cytosol)
   Genes: NZ_CP016278_1_1146172_1147626 or NZ_CP016278_1_1242320_1243795 or NZ_CP016278_1_2094797_2096215 or NZ_CP016278_1_2209637_2208204 or NZ_CP016278_1_225541_226953 or NZ_CP016278_1_747398_745956
   KEGG R02549; MetaNetX MNXR95191

13. Phenylethylalcohol:NAD+ oxidoreductase, EC 1.1.1.1
   NAD + 2-phenylethanol <-> H+ + NADH + alpha-Tolualdehyde  (cytosol)
   KEGG R02611; MetaNetX MNXR95722

14. 2-Propyn-1-al:NAD+ oxidoreductase, EC 1.2.1.3, 1.1.1.70
   H2O + NAD + 2-Propyn-1-al <-> 2 H+ + NADH + Propynoate  (cytosol)
   Genes: NZ_CP016278_1_1146172_1147626 or NZ_CP016278_1_1242320_1243795 or NZ_CP016278_1_2094797_2096215 or NZ_CP016278_1_2209637_2208204 or NZ_CP016278_1_225541_226953 or NZ_CP016278_1_747398_745956
   KEGG R02940; MetaNetX MNXR107839

15. D-Glucuronolactone:NAD+ oxidoreductase, EC 1.2.1.3, 1.1.1.70
   2 H2O + NAD + Glucurone -> 3 H+ + NADH + D-Glucarate  (cytosol)
   Genes: NZ_CP016278_1_1146172_1147626 or NZ_CP016278_1_1242320_1243795 or NZ_CP016278_1_2094797_2096215 or NZ_CP016278_1_2209637_2208204 or NZ_CP016278_1_225541_226953 or NZ_CP016278_1_747398_745956
   KEGG R02957; MetaNetX MNXR95753

16. 4-Trimethylammoniobutanal:NAD+ 1-oxidoreductase, EC 1.2.1.47
   H2O + NAD + 4-Trimethylammoniobutanal <-> 2 H+ + NADH + gamma-butyrobetaine  (cytosol)
   Genes: NZ_CP016278_1_1146172_1147626 or NZ_CP016278_1_1242320_1243795 or NZ_CP016278_1_2094770_2096209 or NZ_CP016278_1_2209637_2208204 or NZ_CP016278_1_225541_226953 or NZ_CP016278_1_747386_745956
   KEGG R03283; MetaNetX MNXR108074

17. 3,4-Dihydroxyphenylacetaldehyde:NAD+ oxidoreductase, EC 1.2.1.5
   H2O + NAD + Protocatechuatealdehyde <-> 2 H+ + NADH + Homoprotocatechuate  (cytosol)
   Genes: NZ_CP016278_1_1146172_1147626 or NZ_CP016278_1_1242269_1243768 or NZ_CP016278_1_2094797_2096215 or NZ_CP016278_1_2209637_2208204 or NZ_CP016278_1_225541_226953 or NZ_CP016278_1_470305_468872 or NZ_CP016278_1_747398_745956
   KEGG R03300; MetaNetX MNXR94831

18. (S)-Methylmalonate semialdehyde:NAD+ oxidoreductase, EC 1.2.1.3, 1.1.1.70
   H2O + NAD + 3-Oxo-2-methylpropanoate <-> 2 H+ + NADH + Methylmalonate  (cytosol)
   Genes: NZ_CP016278_1_1146172_1147626 or NZ_CP016278_1_1242320_1243795 or NZ_CP016278_1_2094797_2096215 or NZ_CP016278_1_2209637_2208204 or NZ_CP016278_1_225541_226953 or NZ_CP016278_1_747398_745956

19. Imidazole acetaldehyde:NAD+ oxidoreductase, EC 1.2.1.3, 1.1.1.70
   H2O + NAD + Imidazole acetaldehyde <-> 2 H+ + NADH + 4-Imidazoleacetate  (cytosol)
   Genes: NZ_CP016278_1_1146172_1147626 or NZ_CP016278_1_1242320_1243795 or NZ_CP016278_1_2094797_2096215 or NZ_CP016278_1_2209637_2208204 or NZ_CP016278_1_225541_226953 or NZ_CP016278_1_747398_745956
   KEGG R04065; MetaNetX MNXR95745

20. 4-Hydroxyphenylethanol:NAD+ oxidoreductase, EC 1.1.1.1
   NAD + Tyrosol <-> H+ + NADH + 4-Hydroxyphenylacetaldehyde  (cytosol)
   KEGG R04304; MetaNetX MNXR108795

21. rxn03282, EC 1.1.1.1
   NAD + 5beta-Cholestane-3alpha,7alpha,26-triol <-> H+ + NADH + 3alpha,7alpha-Dihydroxy-5beta-cholestan-26-al  (cytosol)
   KEGG R04805; MetaNetX MNXR109129

22. 3alpha,7alpha-Dihydroxy-5beta-cholestan-26-al:NAD+ oxidoreductase, EC 1.2.1.3, 1.1.1.70
   H2O + NAD + 3alpha,7alpha-Dihydroxy-5beta-cholestan-26-al <-> 2 H+ + NADH + 3alpha,7alpha-Dihydroxy-5beta-cholestanate  (cytosol)
   Genes: NZ_CP016278_1_1146172_1147626 or NZ_CP016278_1_1242320_1243795 or NZ_CP016278_1_2094797_2096215 or NZ_CP016278_1_2209637_2208204 or NZ_CP016278_1_225541_226953 or NZ_CP016278_1_747398_745956
   KEGG R04506; MetaNetX MNXR108934

23. 3,4-Dihydroxyphenylethyleneglycol:NAD+ oxidoreductase, EC 1.1.1.1
   NAD + 3,4-Dihydroxyphenylethyleneglycol <-> H+ + NADH + 3,4-Dihydroxymandelaldehyde  (cytosol)
   KEGG R04880; MetaNetX MNXR94833

24. 3,4-Dihydroxymandelaldehyde:NAD+ oxidoreductase, EC 1.2.1.5
   H2O + NAD + 3,4-Dihydroxymandelaldehyde <-> 2 H+ + NADH + Dihydroxymandelic acid  (cytosol)
   Genes: NZ_CP016278_1_1146172_1147626 or NZ_CP016278_1_1242269_1243768 or NZ_CP016278_1_2094797_2096215 or NZ_CP016278_1_2209637_2208204 or NZ_CP016278_1_225541_226953 or NZ_CP016278_1_747386_745956
   KEGG R04882; MetaNetX MNXR109188

25. 3-Methoxy-4-hydroxyphenylglycolaldehyde:NAD+ oxidoreductase, EC 1.2.1.5
   H2O + NAD + 3-Methoxy-4-hydroxyphenylglycolaldehyde <-> 2 H+ + NADH + Vanillylmandelic acid  (cytosol)
   Genes: NZ_CP016278_1_1146172_1147626 or NZ_CP016278_1_1242269_1243768 or NZ_CP016278_1_2094797_2096215 or NZ_CP016278_1_2209637_2208204 or NZ_CP016278_1_225541_226953 or NZ_CP016278_1_747386_745956
   KEGG R04891; MetaNetX MNXR109196

26. 5-Hydroxyindoleacetaldehyde:NAD+ oxidoreductase, EC 1.2.1.3, 1.1.1.70
   H2O + NAD + 5-Hydroxyindoleacetaldehyde <-> 2 H+ + NADH + 5-Hydroxyindoleacetate  (cytosol)
   Genes: NZ_CP016278_1_1146172_1147626 or NZ_CP016278_1_1242320_1243795 or NZ_CP016278_1_2094797_2096215 or NZ_CP016278_1_2209637_2208204 or NZ_CP016278_1_225541_226953 or NZ_CP016278_1_747398_745956
   KEGG R04903; MetaNetX MNXR109205

27. N4-Acetylaminobutanal:NAD+ oxidoreductase, EC 1.2.1.3, 1.1.1.70
   H2O + NAD + N4-Acetylaminobutanal <-> 2 H+ + NADH + 4-Acetamidobutanoate  (cytosol)
   Genes: NZ_CP016278_1_1146172_1147626 or NZ_CP016278_1_1242320_1243795 or NZ_CP016278_1_2094797_2096215 or NZ_CP016278_1_2209637_2208204 or NZ_CP016278_1_225541_226953 or NZ_CP016278_1_747398_745956
   KEGG R05050; MetaNetX MNXR101805

28. Chloroacetaldehyde:NAD+ oxidoreductase, EC 1.2.1.3, 1.1.1.70
   H2O + NAD + 2-Chloroethanal <-> 2 H+ + NADH + Chloroacetic acid  (cytosol)
   Genes: NZ_CP016278_1_1146172_1147626 or NZ_CP016278_1_1242320_1243795 or NZ_CP016278_1_2094797_2096215 or NZ_CP016278_1_2209637_2208204 or NZ_CP016278_1_225541_226953 or NZ_CP016278_1_747398_745956
   KEGG R05286; MetaNetX MNXR109457

29. 3-Methylbutanol:NAD(P) oxidoreductase, EC 1.1.1.1
   NAD + Isoamyl alcohol <-> H+ + NADH + 3-Methylbutanal  (cytosol)
   MetaNetX MNXR95720

30. Aldehyde:NAD+ oxidoreductase, EC 1.2.1.3, 1.1.1.70
   H2O + NAD + Perillaldehyde <-> 2 H+ + NADH + Perillic acid  (cytosol)
   Genes: NZ_CP016278_1_1146172_1147626 or NZ_CP016278_1_1242320_1243795 or NZ_CP016278_1_2094797_2096215 or NZ_CP016278_1_2209637_2208204 or NZ_CP016278_1_225541_226953 or NZ_CP016278_1_747398_745956
   KEGG R06366; MetaNetX MNXR110183

31. 1-hydroxymethylnaphthalene:NAD+ oxidoreductase, EC 1.1.1.1
   NAD + 1-Naphthalenemethanol <-> H+ + NADH + 1-Naphthaldehyde  (cytosol)
   KEGG R06917; MetaNetX MNXR110642

32. (2-naphthyl)methanol:NAD+ oxidoreductase, EC 1.1.1.1
   NAD + (2-Naphthyl)methanol <-> H+ + NADH + 2-Naphthaldehyde  (cytosol)
   KEGG R06927; MetaNetX MNXR110652

33. Trichloroethanol:NAD+ oxidoreductase, EC 1.1.1.1
   H+ + NADH + Chloral hydrate -> H2O + NAD + Trichloroethanol  (cytosol)
   KEGG R07105; MetaNetX MNXR110813

34. 1-octanal dehydrogenase (NAD+), EC 1.2.1.3, 1.1.1.70
   H2O + NAD + octanal <-> 2 H+ + NADH + octanoate  (cytosol)
   Genes: NZ_CP016278_1_1146172_1147626 or NZ_CP016278_1_1242320_1243795 or NZ_CP016278_1_2094797_2096215 or NZ_CP016278_1_2209637_2208204 or NZ_CP016278_1_225541_226953 or NZ_CP016278_1_747398_745956
   MetaNetX MNXR95760

35. fatty aldehyde dehydrogenase, EC 1.2.1.3, 1.1.1.70
   H2O + NAD + 1-Octanal <-> 2 H+ + NADH + octanoate  (cytosol)
   Genes: NZ_CP016278_1_1146172_1147626 or NZ_CP016278_1_1242320_1243795 or NZ_CP016278_1_2094797_2096215 or NZ_CP016278_1_2209637_2208204 or NZ_CP016278_1_225541_226953 or NZ_CP016278_1_747398_745956

36. alcophosphamide:NAD+ oxidoreductase, EC 1.1.1.1
   H+ + NADH + Aldophosphamide <-> NAD + Alcophosphamide  (cytosol)
   KEGG R08281; MetaNetX MNXR111836

37. 2-phenyl-1,3-propanediol monocarbamate:NAD+ oxidoreductase, EC 1.1.1.1
   NAD + 2-Phenyl-1,3-propanediol monocarbamate <-> H+ + NADH + 3-Carbamoyl-2-phenylpropionaldehyde  (cytosol)
   KEGG R08306; MetaNetX MNXR111858

38. 4-hydroxy-5-phenyltetrahydro-1,3-oxazin-2-one:NAD+ oxidoreductase, EC 1.1.1.1
   NAD + 4-Hydroxy-5-phenyltetrahydro-1,3-oxazin-2-one <-> H+ + NADH + 5-Phenyl-1,3-oxazinane-2,4-dione  (cytosol)
   KEGG R08310; MetaNetX MNXR111862

39. trans-3-Chloro-2-propene-1-ol:NAD+ oxidoreductase, EC 1.1.1.1
   NAD + trans-3-Chloro-2-propene-1-ol <-> H+ + NADH + 3-Chloroallyl aldehyde  (cytosol)
   KEGG R05233; MetaNetX MNXR109409

40. cis-3-Chloro-2-propene-1-ol:NAD+ oxidoreductase, EC 1.1.1.1
   NAD + cis-3-Chloro-2-propene-1-ol <-> H+ + NADH + cis-3-Chloroallyl aldehyde  (cytosol)
   KEGG R05234; MetaNetX MNXR109410

41. 3-Butyn-1-al:NAD+ oxidoreductase, EC 1.2.1.3, 1.1.1.70
   H2O + NAD + 3-Butyn-1-al <-> 2 H+ + NADH + 3-Butynoate  (cytosol)
   Genes: NZ_CP016278_1_1146172_1147626 or NZ_CP016278_1_1242320_1243795 or NZ_CP016278_1_2094797_2096215 or NZ_CP016278_1_2209637_2208204 or NZ_CP016278_1_225541_226953 or NZ_CP016278_1_747398_745956

Genes: NZ_CP016278_1_1146172_1147626, NZ_CP016278_1_1242320_1243795, NZ_CP016278_1_2094797_2096215, NZ_CP016278_1_2209637_2208204, NZ_CP016278_1_225541_226953, NZ_CP016278_1_470305_468872, NZ_CP016278_1_747386_745956, NZ_CP016278_1_1242269_1243768, NZ_CP016278_1_747398_745956, NZ_CP016278_1_2094770_2096209

Subsystem: serotonin degradation